One subsystem of Model Exported from COBRA Toolbox (emilpaulitz/PCM), a genome-scale metabolic model of an organism or community that the file does not name: 10 reactions and 16 genes.

1. (S)-Malate:NADP+ oxidoreductase(oxaloacetate-decarboxylating), EC 1.1.1.40
   NADP+ + Malate → NADPH + CO2, carbon dioxide + Pyruvate  (chloroplast)
   Genes: lcl_OU466861.1_prot_CAH2068036.1_3146

2. ATP:pyruvate,water phosphotransferase, EC 2.7.9.2
   H2O, water + Adenosine 5-triphosphate + Pyruvate → Orthophosphate + Adenosine 5-monophosphate + Phosphoenolpyruvate + 2 H+, proton  (chloroplast)
   Genes: GRMZM2G412611_T01.CDS
   Note: Evidence and GPR from Uniprot or BRENDA

3. 2-phospho-D-glycerate hydro-lyase (phosphoenolpyruvate-forming), EC 4.2.1.11
   2-Phosphoglycerate ⇌ H2O, water + Phosphoenolpyruvate  (chloroplast)
   Genes: lcl_OU466861.1_prot_CAH2067183.1_2577

4. D-Fructose-1,6-bisphosphate 1-phosphohydrolase, EC 3.1.3.11
   H2O, water + Fructose 1,6-bisphosphate → Orthophosphate + 2 H+, proton + D-Fructose 6-phosphate  (chloroplast)
   Genes: TAV2_LOCUS15933 or lcl_OU466861.1_prot_CAH2064180.1_739

5. D-glyceraldehyde-3-phosphate:NAD+ oxidoreductase (phosphorylating), EC 1.2.1.12, 1.2.1.59
   NAD+ + Orthophosphate + Glyceraldehyde 3-phosphate ⇌ NADH + H+, proton + 3-Phospho-D-glyceroyl phosphate  (chloroplast)
   Genes: lcl_OU466857.2_prot_CAH2037384.1_2654 or lcl_OU466861.1_prot_CAH2067905.1_3019

6. D-fructose-1,6-bisphosphate D-glyceraldehyde-3-phosphate-lyase (glycerone-phosphate-forming), EC 4.1.2.13
   Fructose 1,6-bisphosphate ⇌ 4 H+, proton + Dihydroxyacetone phosphate + Glyceraldehyde 3-phosphate  (chloroplast)
   Genes: TAV2_LOCUS13942 or lcl_OU466860.2_prot_CAH2061619.1_2753

7. D-glyceraldehyde-3-phosphate aldose-ketose-isomerase, EC 5.3.1.1
   Glyceraldehyde 3-phosphate ⇌ Dihydroxyacetone phosphate  (chloroplast)
   Genes: TAV2_LOCUS14668 or lcl_OU466860.2_prot_CAH2061636.1_2770

8. ATP:3-phospho-D-glycerate 1-phosphotransferase, EC 2.7.2.3
   Adenosine 5-triphosphate + 3-Phosphoglycerate ⇌ Adenosine 5-diphosphate + 3-Phospho-D-glyceroyl phosphate  (chloroplast)
   Genes: lcl_OU466857.2_prot_CAH2033544.1_158 or lcl_OU466859.2_prot_CAH2053875.1_2121 or lcl_OU466861.1_prot_CAH2067906.1_3020

9. D-phosphoglycerate 2,3-phosphomutase, EC 5.4.2.11, 5.4.2.12
   2-Phosphoglycerate ⇌ 3-Phosphoglycerate  (chloroplast)
   Genes: lcl_OU466857.2_prot_CAH2033594.1_208 or lcl_OU466861.1_prot_CAH2067784.1_2898

10. (S)-malate:NAD+ oxidoreductase (decarboxylating), EC 1.1.1.38, 1.1.1.39
   NAD+ + Malate → NADH + CO2, carbon dioxide + Pyruvate  (chloroplast)
   Note: Imported from aragem model, gpr from Uniprot

Genes: lcl_OU466861.1_prot_CAH2068036.1_3146, lcl_OU466861.1_prot_CAH2067183.1_2577, TAV2_LOCUS15933, lcl_OU466861.1_prot_CAH2064180.1_739, TAV2_LOCUS14668, lcl_OU466860.2_prot_CAH2061636.1_2770, lcl_OU466857.2_prot_CAH2037384.1_2654, lcl_OU466861.1_prot_CAH2067905.1_3019, TAV2_LOCUS13942, lcl_OU466860.2_prot_CAH2061619.1_2753, lcl_OU466857.2_prot_CAH2033544.1_158, lcl_OU466859.2_prot_CAH2053875.1_2121, lcl_OU466861.1_prot_CAH2067906.1_3020, lcl_OU466857.2_prot_CAH2033594.1_208, lcl_OU466861.1_prot_CAH2067784.1_2898, GRMZM2G412611_T01.CDS

Subsystem: MetaCyc:gluconeogenesis I